ABC transporters - Methanobrevibacter sp. AbM4
KEGG pathway meb02010
Organism: Methanobrevibacter sp. AbM4 (Prokaryotes > Archaea > Methanobacteriota > Methanobrevibacter)
Genes are placed on KEGG's reference pathway by orthology. The organism may not use every step.
Class: Environmental Information Processing > Membrane transport

## Interactions and regulation (reference wiring, genes placed by orthology)
- Orthophosphate is linked to the complex of pstB + pstA + pstC + pstS (relation type not given).
- Lipopolysaccharide is linked to the complex of Abm4_1700 [wzt] + Abm4_1701 [wzm] (relation type not given).
- Alkanesulfonate is linked to the complex of btcA + btcB + btcC (relation type not given).
- Molybdate is linked to the complex of modC + modB + modA (relation type not given).
- Betaine/Choline/L-Proline is linked to the complex of proV/Abm4_0264 [opuA] + Abm4_0263 [opuC]/Abm4_0265 [opuC] (relation type not given).
- Cobalt ion is linked to the complex of cbiQ2/cbiQ1 + cbiM2/cbiM1/cbiM3 + cbiO + cbiN2/cbiN1 (relation type not given).
- Nickel is linked to the complex of cbiQ2/cbiQ1 + cbiM2/cbiM1/cbiM3 + cbiO (relation type not given).
- Biotin is linked to Abm4_0440 [bioY] (relation type not given).
- Biotin is linked to Abm4_0440 [bioY] (relation type not given).

## Genes
- btcC (Abm4_1214): bicarbonate ABC transporter substrate-binding protein BtcC [K15553]
- btcB (Abm4_1213): bicarbonate ABC transporter permease protein BtcB [K15554]
- btcA (Abm4_1212): bicarbonate ABC transporter ATP-binding protein BtcA [K15555; EC 7.6.2.14]
- modA (Abm4_0293): molybdate ABC transporter substrate-binding protein ModA [K02020]
- modB (Abm4_0294): molybdate ABC transporter permease protein ModB [K02018]
- modC (Abm4_0295): molybdate ABC transporter ATP-binding protein ModC [K02017; EC 7.3.2.5]
- Abm4_0263: glycine betaine/L-proline ABC transporter permease/substrate-binding protein [K05845]
- Abm4_0265: glycine betaine/L-proline ABC transporter permease/substrate-binding protein [K05845]
- Abm4_0264: glycine betaine/L-proline ABC transporter ATP-binding protein [K05847; EC 7.6.2.9]
- proV (Abm4_0266): glycine betaine/L-proline ABC transporter ATP-binding protein [K05847; EC 7.6.2.9]
- pstS (Abm4_1443): phosphate ABC transporter phosphate binding protein PstS [K02040]
- pstC (Abm4_1442): phosphate ABC transporter permease protein PstC [K02037]
- pstA (Abm4_1441): phosphate ABC transporter permease protein PstA [K02038]
- pstB (Abm4_1440): phosphate ABC transporter ATP-binding protein PstB [K02036; EC 7.3.2.1]
- cbiN2 (Abm4_0751): cobalt transport protein CbiN2 [K02009]
- cbiN1 (Abm4_0282): cobalt transport protein CbiN1 [K02009]
- cbiM2 (Abm4_0750): cobalamin biosynthesis protein CbiM2 [K02007]
- cbiM1 (Abm4_0281): cobalamin biosynthesis protein CbiM1 [K02007]
- cbiM3 (Abm4_1106): cobalamin biosynthesis protein CbiM3 [K02007]
- cbiQ2 (Abm4_0752): cobalt ABC transporter permease protein CbiQ2 [K02008]
- cbiQ1 (Abm4_0283): cobalt ABC transporter permease protein CbiQ1 [K02008]
- cbiO (Abm4_0753): cobalt ABC transporter ATP-binding protein CbiO [K02006]
- Abm4_0440: BioY family protein [K03523]
- Abm4_1701: polysaccharide ABC transporter permease protein [K09690]
- Abm4_1700: polysaccharide ABC transporter ATP-binding protein [K09691; EC 7.5.2.14]
